# Bacterial secretion system - Leclercia sp. J807
KEGG pathway lea03070
Organism: Leclercia sp. J807 (Prokaryotes > Bacteria > Enterobacteria > Leclercia)
Derived from the reference map by orthology, which does not show that the pathway is active here.
Class: Environmental Information Processing > Membrane transport

[Genes]
tolC (GNG26_18845): outer membrane channel protein TolC [K12340]
gspD (GNG26_07100): type II secretion system protein GspD [K02453]
gspC (GNG26_07095): type II secretion system protein GspC [K02452]
gspF (GNG26_07110): type II secretion system protein GspF [K02455]
gspG (GNG26_07115): type II secretion system protein GspG [K02456]
gspH (GNG26_07120): type II secretion system protein GspH [K02457]
gspI (GNG26_07125): type II secretion system protein GspI [K02458]
gspJ (GNG26_07130): type II secretion system protein GspJ [K02459]
GNG26_07135: general secretion pathway protein GspK [K02460]
GNG26_07140: type II secretion system protein GspL [K02461]
GNG26_07145: type II secretion system protein M [K02462]
gspE (GNG26_07105): type II secretion system protein GspE [K02454; EC 7.4.2.8]
GNG26_07150: prepilin peptidase [K02464; EC 3.4.23.43, 2.1.1.-]
secD (GNG26_04605): protein translocase subunit SecD [K03072]
secF (GNG26_04610): protein translocase subunit SecF [K03074]
secE (GNG26_00930): preprotein translocase subunit SecE [K03073]
secG (GNG26_19395): preprotein translocase subunit SecG [K03075]
secY (GNG26_20025): preprotein translocase subunit SecY [K03076]
yajC (GNG26_04600): preprotein translocase subunit YajC [K03210]
yidC (GNG26_22450): membrane protein insertase YidC [K03217]
secA (GNG26_03485): preprotein translocase subunit SecA [K03070; EC 7.4.2.8]
secM (GNG26_03480): secA regulator SecM [K13301]
ftsY (GNG26_20750): signal recognition particle-docking protein FtsY [K03110]
secB (GNG26_00600): protein-export chaperone SecB [K03071]
GNG26_16945: signal recognition particle protein [K03106; EC 3.6.5.4]
tatA (GNG26_21155): Sec-independent protein translocase subunit TatA [K03116]
tatB (GNG26_21150): Sec-independent protein translocase subunit TatB [K03117]
tatC (GNG26_21145): Sec-independent protein translocase subunit TatC [K03118]
tatE (GNG26_05905): twin-arginine translocase subunit TatE [K03425]
vgrG (GNG26_12515): type VI secretion system tip protein VgrG [K11904]
hcp (GNG26_02770): type VI secretion system tube protein Hcp [K11903]
hcp (GNG26_12525): type VI secretion system tube protein Hcp [K11903]
tssJ (GNG26_12455): type VI secretion system lipoprotein TssJ [K11906]
GNG26_12490: type VI secretion protein VasK [K11891]
GNG26_12535: DotU family type IV/VI secretion system protein [K11892]
